Path2Models BMID000000142163: Butanoate metabolism
Organism: Turneriella parva (strain ATCC BAA-1111 / DSM 21527 / NCTC 11395 / H)
13 reactions and 26 genes.
The model assigns no subsystems; reactions are grouped by the KEGG pathway of their KEGG reaction, so a group may be only a fragment of its pathway. Arrows are two-way because the pipeline did not curate directions.

- H2O + crotonoyl-CoA(4-) ⇌ (S)-3-hydroxybutanoyl-CoA(4-) in the intracellular. (S)-3-Hydroxybutanoyl-CoA hydro-lyase (EC 4.2.1.-, 4.2.1.116, 4.2.1.17, 4.2.1.55), encoded by Turpa_0400 or Turpa_2144 or Turpa_4152.
- H(+) + NADH(2-) + acetoacetyl-CoA(4-) ⇌ (S)-3-hydroxybutanoyl-CoA(4-) + NAD(+) in the intracellular. (S)-3-Hydroxybutanoyl-CoA:NAD+ oxidoreductase (EC 1.1.1.157, 1.1.1.211, 1.1.1.35), encoded by Turpa_3978 or Turpa_0671.
- H(+) + acetoacetyl-CoA(4-) + NADPH ⇌ (S)-3-hydroxybutanoyl-CoA(4-) + NADP(+) in the intracellular. (S)-3-Hydroxybutanoyl-CoA:NADP+ oxidoreductase (EC 1.1.1.157, 1.1.1.35), encoded by Turpa_0671 or Turpa_3978.
- 2 H(+) + succinate(2-) + NADPH ⇌ 4-oxobutanoate + H2O + NADP(+) in the intracellular. Succinate-semialdehyde:NADP+ oxidoreductase (EC 1.2.1.16, 1.2.1.79), encoded by Turpa_1047.
- 2 H(+) + NADH(2-) + succinate(2-) ⇌ 4-oxobutanoate + H2O + NAD(+) in the intracellular. Succinate-semialdehyde:NAD+ oxidoreductase (EC 1.2.1.16, 1.2.1.24), encoded by Turpa_1047.
- acetoacetate + succinyl-CoA(5-) ⇌ acetoacetyl-CoA(4-) + succinate(2-) in the intracellular. succinyl-CoA:acetoacetate CoA-transferase (EC 2.8.3.5), encoded by Turpa_4000 or Turpa_4001.
- CoA + acetoacetyl-CoA(4-) ⇌ 2 acetyl-CoA(4-) in the intracellular. Acetyl-CoA:acetyl-CoA C-acetyltransferase (EC 2.3.1.16, 2.3.1.9), encoded by Turpa_1949 or Turpa_2525 or Turpa_2767 or Turpa_3630 or Turpa_3631 or Turpa_3979.
- acetoacetate + acetyl-CoA(4-) ⇌ (3S)-3-hydroxy-3-methylglutaryl-CoA(5-) in the intracellular. (S)-3-hydroxy-3-methylglutaryl-CoA acetoacetate-lyase (acetyl-CoA-forming) (EC 4.1.3.4), encoded by Turpa_1361.
- CoA + pyruvate ⇌ acetyl-CoA(4-) + formate in the intracellular. Acetyl-CoA:formate C-acetyltransferase (EC 1.97.1.4, 2.3.1.54), encoded by Turpa_1162 or Turpa_1400 or Turpa_2440 or Turpa_2777 or Turpa_3291.
- H(+) + CO(2) + reduced ferredoxin + acetyl-CoA(4-) ⇌ CoA + oxidized ferredoxin + pyruvate in the intracellular. pyruvate:ferredoxin 2-oxidoreductase (CoA-acetylating) (EC 1.2.7.-, 1.2.7.1), encoded by Turpa_1162 or Turpa_1400 or Turpa_2440 or Turpa_2777 or Turpa_3291.
- H(+) + 2 pyruvate ⇌ CO(2) + 2-acetyllactate in the intracellular. pyruvate:pyruvate acetaldehydetransferase (decarboxylating) (EC 2.2.1.6, 4.1.3.18), encoded by Turpa_0408 or Turpa_0677 or Turpa_3281.
- succinate(2-) + Ubiquinone ⇌ Ubiquinol + fumarate(2-) in the intracellular. Succinate:ubiquinone oxidoreductase (EC 1.3.5.1), encoded by Turpa_0273 or Turpa_0274 or Turpa_3009.
- H2O + crotonoyl-CoA(4-) ⇌ (R)-3-hydroxybutanoyl-CoA(4-) in the intracellular. (3R)-3-Hydroxybutanoyl-CoA hydro-lyase (EC 1.1.1.36, 4.2.1.55), encoded by Turpa_4152.

Genes: Turpa_3978, Turpa_0671, Turpa_0400, Turpa_2144, Turpa_4152, Turpa_1949, Turpa_2525, Turpa_2767, Turpa_3630, Turpa_3631, Turpa_3979, Turpa_1361, Turpa_4000, Turpa_4001, Turpa_1047, Turpa_0408, Turpa_0677, Turpa_3281, Turpa_1162, Turpa_1400, Turpa_2440, Turpa_2777, Turpa_3291, Turpa_0273, Turpa_0274, Turpa_3009